Alanine and aspartate metabolism in Staphylococcus epidermidis 528m
Subsystem of AGORA2 Staphylococcus epidermidis 528m, a genome-scale metabolic model of Staphylococcus epidermidis 528m, version 2.01. It holds 8 reactions and 9 genes.

reaction | equation | compartment | EC | gene rule | PMID
ALAD_L: L-alanine dehydrogenase | L-alanine + H2O + NAD+ -> H+ + NADH + Ammonium + Pyruvate | cytosol | 1.4.1.1 | 1294272.3.1124.peg | -
ALAR: Alanine Racemase | L-alanine <-> D-alanine | cytosol | 5.1.1.1 | 1294272.3.705.peg | -
ALAALA: D-alanine--D-alanine ligase (EC 6.3.2.4) | 2 D-alanine + ATP -> ADP + D-Alanyl-D-alanine + H+ + phosphate | cytosol | 6.3.2.4 | - | -
ARGSL: Argininosuccinate Lyase | N(omega)-(L-Arginino)succinate <-> L-arginine + Fumarate | cytosol | 4.3.2.1 | 1294272.3.2295_26.peg or 1294272.3.577_25.peg | -
ARGSS: Argininosuccinate Synthase | L-aspartate + ATP + L-citrulline -> AMP + N(omega)-(L-Arginino)succinate + H+ + Diphosphate | cytosol | 6.3.4.5 | 1294272.3.2296_23.peg or 1294272.3.2297_23.peg | -
ASNS1: Asparagine Synthase (Glutamine-Hydrolysing) | L-aspartate + ATP + L-glutamine + H2O -> AMP + L-asparagine + L-glutamate + H+ + Diphosphate | cytosol | 6.3.5.4 | - | -
r0127: L-Asparagine Amidohydrolase / Cyanoamino Acid Metabolism / Nitrogen Metabolism Ec:3.5.1.1 Ec:3.5.1.38 | L-asparagine + H2O -> L-aspartate + Ammonium | cytosol | 3.5.1.38 | 1294272.3.1427_15.peg or 1294272.3.2620_15.peg | -
ASPTA: Aspartate Transaminase | 2-Oxoglutarate + L-aspartate <-> L-glutamate + Oxaloacetate | cytosol | 2.6.1.1 | 1294272.3.541.peg | -

Genes: 1294272.3.1124.peg, 1294272.3.705.peg, 1294272.3.2295_26.peg, 1294272.3.577_25.peg, 1294272.3.2296_23.peg, 1294272.3.2297_23.peg, 1294272.3.541.peg, 1294272.3.1427_15.peg, 1294272.3.2620_15.peg